One subsystem of CP043179 (sDiegoMart/coralme), a genome-scale metabolic model of an organism or community that the file does not name: 7 reactions and 7 genes.
The model file names no subsystems; reactions are grouped by the subsystem or pathway that their identifiers have in BiGG, VMH, KEGG or MetaCyc, so a group may be only a fragment of its pathway.

reaction | equation | compartment | EC | gene rule | PMID
Histidyl-tRNA synthetase | ATP + L-Histidine + TRNA(His) => AMP + Diphosphate + L-Histidyl-tRNA(His) | cytosol | 6.1.1.21 | G_PA14_14890 | -
Methionyl-tRNA synthetase | ATP + L-Methionine + TRNA(Met) => AMP + Diphosphate + L-Methionyl-tRNA (Met) | cytosol | 6.1.1.10 | G_PA14_19050 | -
Tryptophanyl-tRNA synthetase | ATP + L-Tryptophan + TRNA(Trp) => AMP + Diphosphate + L-Tryptophanyl-tRNA(Trp) | cytosol | 6.1.1.2 | G_PA14_57670 | -
Leucyl-tRNA synthetase | ATP + L-Leucine + TRNA(Leu) => AMP + Diphosphate + L-Leucyl-tRNA(Leu) | cytosol | 6.1.1.4 | G_PA14_12230 | -
Tyrosyl-tRNA synthetase | ATP + L-Tyrosine + TRNA(Tyr) => AMP + Diphosphate + L-Tyrosyl-tRNA(Tyr) | cytosol | 6.1.1.1 | G_PA14_08560 | -
Arginyl-tRNA synthetase | ATP + L-Arginine + TRNA(Arg) => AMP + Diphosphate + L-Arginyl-tRNA(Arg) | cytosol | 6.1.1.19 | G_PA14_66750 | -
Threonyl-tRNA synthetase | ATP + L-Threonine + TRNA(Thr) => AMP + Diphosphate + L-Threonyl-tRNA(Thr) | cytosol | 6.1.1.3 | G_PA14_28650 | -

Genes: G_PA14_14890, G_PA14_19050, G_PA14_57670, G_PA14_12230, G_PA14_08560, G_PA14_66750, G_PA14_28650

Subsystem: tRNA charging